Fatty acid biosynthesis (unsaturated) in Homo sapiens
Subsystem of Generic genome-scale metabolic model of Homo sapiens (QuantitativeBiology/ai-hackathon-humangem), a genome-scale metabolic model of Homo sapiens. It holds 32 reactions and 15 genes.

1. very-long-chain 3-oxoacyl-CoA synthase (malonyl-CoA), EC 2.3.1.199
   H+ + malonyl-CoA + oleoyl-CoA → 3-oxo-11-cis-eicosenoyl-CoA + CO2 + CoA  (cytosol)
   Genes: ELOVL5 or ELOVL1 or ELOVL4 or ELOVL3 or ELOVL7 or ELOVL6 or ELOVL2
   Evidence: PMID 10970790

2. hydroxysteroid 17-beta dehydrogenase (3-oxo-11-cis-eicosenoyl-CoA), EC 1.1.1.330
   3-oxo-11-cis-eicosenoyl-CoA + H+ + NADPH → 3(S)-hydroxy-11-cis-eicosenoyl-CoA + NADP+  (cytosol)
   Genes: HSD17B12
   Evidence: PMID 10970790

3. very-long-chain (3R)-3-hydroxyacyl-CoA dehydratase, EC 4.2.1.134
   3(S)-hydroxy-11-cis-eicosenoyl-CoA → H2O + trans,cis-2,11-eicosadienoyl-CoA  (cytosol)
   Genes: HACD3 or HIGD2A or HACD1 or HACD4 or HACD2
   Evidence: PMID 10970790

4. very-long-chain enoyl-CoA reductase (trans,cis-2,11-eicosadienoyl-CoA), EC 1.3.1.93
   H+ + NADPH + trans,cis-2,11-eicosadienoyl-CoA → (11Z)-eicosenoyl-CoA + NADP+  (cytosol)
   Genes: TECR or TECRL
   Evidence: PMID 10970790

5. very-long-chain 3-oxoacyl-CoA synthase ((11Z)-eicosenoyl-CoA), EC 2.3.1.199
   (11Z)-eicosenoyl-CoA + H+ + malonyl-CoA → 3-oxo-13cis-docosenoyl-CoA + CO2 + CoA  (cytosol)
   Genes: ELOVL5 or ELOVL1 or ELOVL4 or ELOVL3 or ELOVL7 or ELOVL6 or ELOVL2
   Evidence: PMID 10970790

6. hydroxysteroid 17-beta dehydrogenase (3-oxo-13cis-docosenoyl-CoA), EC 1.1.1.330
   3-oxo-13cis-docosenoyl-CoA + H+ + NADPH → 3(S)-hydroxy-13-cis-docosenoyl-CoA + NADP+  (cytosol)
   Genes: HSD17B12
   Evidence: PMID 10970790

7. very-long-chain (3R)-3-hydroxyacyl-CoA dehydratase, EC 4.2.1.134
   3(S)-hydroxy-13-cis-docosenoyl-CoA → H2O + trans,cis-2,13-docosadienoyl-CoA  (cytosol)
   Genes: HACD3 or HIGD2A or HACD1 or HACD4 or HACD2
   Evidence: PMID 10970790

8. very-long-chain enoyl-CoA reductase (trans,cis-2,13-docosadienoyl-CoA), EC 1.3.1.93
   H+ + NADPH + trans,cis-2,13-docosadienoyl-CoA → (13Z)-docosenoyl-CoA + NADP+  (cytosol)
   Genes: TECR or TECRL
   Evidence: PMID 10970790

9. very-long-chain 3-oxoacyl-CoA synthase ((13Z)-docosenoyl-CoA), EC 2.3.1.199
   (13Z)-docosenoyl-CoA + H+ + malonyl-CoA → 3-oxo-cis-15-tetracosaenoyl-CoA + CO2 + CoA  (cytosol)
   Genes: ELOVL5 or ELOVL1 or ELOVL4 or ELOVL3 or ELOVL7 or ELOVL6 or ELOVL2
   Evidence: PMID 10970790

10. hydroxysteroid 17-beta dehydrogenase (3-oxo-cis-15-tetracosaenoyl-CoA), EC 1.1.1.330
   3-oxo-cis-15-tetracosaenoyl-CoA + H+ + NADPH → 3(S)-hydroxy-cis-15-tetracosaenoyl-CoA + NADP+  (cytosol)
   Genes: HSD17B12
   Evidence: PMID 10970790

11. very-long-chain (3R)-3-hydroxyacyl-CoA dehydratase (3(S)-hydroxy-cis-15...), EC 4.2.1.134
   3(S)-hydroxy-cis-15-tetracosaenoyl-CoA → H2O + trans,cis-2,15-tetracosadienoyl-CoA  (cytosol)
   Genes: HACD3 or HIGD2A or HACD1 or HACD4 or HACD2
   Evidence: PMID 10970790

12. very-long-chain enoyl-CoA reductase (trans,cis-2,15-tetracosadienoyl-CoA), EC 1.3.1.93
   H+ + NADPH + trans,cis-2,15-tetracosadienoyl-CoA → (15Z)-tetracosenoyl-CoA + NADP+  (cytosol)
   Genes: TECR or TECRL
   Evidence: PMID 10970790

13. very-long-chain 3-oxoacyl-CoA synthase ((15Z)-tetracosenoyl-CoA), EC 2.3.1.199
   (15Z)-tetracosenoyl-CoA + H+ + malonyl-CoA → 3-oxo-hexacosenoyl-CoA + CO2 + CoA  (cytosol)
   Genes: ELOVL5 or ELOVL1 or ELOVL4 or ELOVL3 or ELOVL7 or ELOVL6 or ELOVL2
   Evidence: PMID 10970790

14. hydroxysteroid 17-beta dehydrogenase (3-oxo-hexacosenoyl-CoA), EC 1.1.1.330
   3-oxo-hexacosenoyl-CoA + H+ + NADPH → 3(S)-hydroxy-hexacosenoyl-CoA + NADP+  (cytosol)
   Genes: HSD17B12
   Evidence: PMID 10970790

15. very-long-chain (3R)-3-hydroxyacyl-CoA dehydratase, EC 4.2.1.134
   3(S)-hydroxy-hexacosenoyl-CoA → H2O + trans,cis-2,17-hexacosadienoyl-CoA  (cytosol)
   Genes: HACD3 or HIGD2A or HACD1 or HACD4 or HACD2
   Evidence: PMID 10970790

16. very-long-chain enoyl-CoA reductase (trans,cis-2,17-hexacosadienoyl-CoA), EC 1.3.1.93
   H+ + NADPH + trans,cis-2,17-hexacosadienoyl-CoA → hexacosenoyl-CoA + NADP+  (cytosol)
   Genes: TECR or TECRL
   Evidence: PMID 10970790

17. very-long-chain 3-oxoacyl-CoA synthase (cis-vaccenoyl-CoA), EC 2.3.1.199
   cis-vaccenoyl-CoA + H+ + malonyl-CoA → 3-oxo-13-cis-eicosenoyl-CoA + CO2 + CoA  (cytosol)
   Genes: ELOVL5 or ELOVL1 or ELOVL4 or ELOVL3 or ELOVL7 or ELOVL6 or ELOVL2
   Evidence: PMID 10970790

18. hydroxysteroid 17-beta dehydrogenase (3-oxo-13-cis-eicosenoyl-CoA), EC 1.1.1.330
   3-oxo-13-cis-eicosenoyl-CoA + H+ + NADPH → 3(S)-hydroxy-13-cis-eicosenoyl-CoA + NADP+  (cytosol)
   Genes: HSD17B12
   Evidence: PMID 10970790

19. very-long-chain (3R)-3-hydroxyacyl-CoA dehydratase, EC 4.2.1.134
   3(S)-hydroxy-13-cis-eicosenoyl-CoA → H2O + trans,cis-2,13-eicosadienoyl-CoA  (cytosol)
   Genes: HACD3 or HIGD2A or HACD1 or HACD4 or HACD2
   Evidence: PMID 10970790

20. very-long-chain enoyl-CoA reductase (trans,cis-2,13-eicosadienoyl-CoA), EC 1.3.1.93
   H+ + NADPH + trans,cis-2,13-eicosadienoyl-CoA → (13Z)-eicosenoyl-CoA + NADP+  (cytosol)
   Genes: TECR or TECRL
   Evidence: PMID 10970790

21. very-long-chain 3-oxoacyl-CoA synthase ((7Z)-octadecenoyl-CoA), EC 2.3.1.199
   (7Z)-octadecenoyl-CoA + H+ + malonyl-CoA → 3-oxo-9-cis-eicosenoyl-CoA + CO2 + CoA  (cytosol)
   Genes: ELOVL5 or ELOVL1 or ELOVL4 or ELOVL3 or ELOVL7 or ELOVL6 or ELOVL2
   Evidence: PMID 10970790

22. hydroxysteroid 17-beta dehydrogenase (3-oxo-9-cis-eicosenoyl-CoA), EC 1.1.1.330
   3-oxo-9-cis-eicosenoyl-CoA + H+ + NADPH → 3(S)-hydroxy-9-cis-eicosenoyl-CoA + NADP+  (cytosol)
   Genes: HSD17B12
   Evidence: PMID 10970790

23. very-long-chain (3R)-3-hydroxyacyl-CoA dehydratase, EC 4.2.1.134
   3(S)-hydroxy-9-cis-eicosenoyl-CoA → H2O + trans,cis-2,9-eicosadienoyl-CoA  (cytosol)
   Genes: HACD3 or HIGD2A or HACD1 or HACD4 or HACD2
   Evidence: PMID 10970790

24. very-long-chain enoyl-CoA reductase (trans,cis-2,9-eicosadienoyl-CoA), EC 1.3.1.93
   H+ + NADPH + trans,cis-2,9-eicosadienoyl-CoA → 9-eicosenoyl-CoA + NADP+  (cytosol)
   Genes: TECR or TECRL
   Evidence: PMID 10970790

25. very-long-chain 3-oxoacyl-CoA synthase (9-eicosenoyl-CoA), EC 2.3.1.199
   9-eicosenoyl-CoA + H+ + malonyl-CoA → 3-oxo-11cis-docosenoyl-CoA + CO2 + CoA  (cytosol)
   Genes: ELOVL5 or ELOVL1 or ELOVL4 or ELOVL3 or ELOVL7 or ELOVL6 or ELOVL2
   Evidence: PMID 10970790

26. hydroxysteroid 17-beta dehydrogenase (3-oxo-11cis-docosenoyl-CoA), EC 1.1.1.330
   3-oxo-11cis-docosenoyl-CoA + H+ + NADPH → 3(S)-hydroxy-11-cis-docosenoyl-CoA + NADP+  (cytosol)
   Genes: HSD17B12
   Evidence: PMID 10970790

27. very-long-chain (3R)-3-hydroxyacyl-CoA dehydratase, EC 4.2.1.134
   3(S)-hydroxy-11-cis-docosenoyl-CoA → H2O + trans,cis-2,11-docosadienoyl-CoA  (cytosol)
   Genes: HACD3 or HIGD2A or HACD1 or HACD4 or HACD2
   Evidence: PMID 10970790

28. very-long-chain enoyl-CoA reductase (trans,cis-2,11-docosadienoyl-CoA), EC 1.3.1.93
   H+ + NADPH + trans,cis-2,11-docosadienoyl-CoA → (11Z)-docosenoyl-CoA + NADP+  (cytosol)
   Genes: TECR or TECRL
   Evidence: PMID 10970790

29. very-long-chain 3-oxoacyl-CoA synthase ((6Z,9Z)-octadecadienoyl-CoA), EC 2.3.1.199
   (6Z,9Z)-octadecadienoyl-CoA + H+ + malonyl-CoA → 3-oxo-eicosadienoyl-CoA + CO2 + CoA  (cytosol)
   Genes: ELOVL5 or ELOVL1 or ELOVL4 or ELOVL3 or ELOVL7 or ELOVL6 or ELOVL2
   Evidence: PMID 10970790

30. hydroxysteroid 17-beta dehydrogenase (3-oxo-eicosadienoyl-CoA), EC 1.1.1.330
   3-oxo-eicosadienoyl-CoA + H+ + NADPH → 3(S)-hydroxy-3-oxo-eicosadienoyl-CoA + NADP+  (cytosol)
   Genes: HSD17B12
   Evidence: PMID 10970790

31. very-long-chain (3R)-3-hydroxyacyl-CoA dehydratase, EC 4.2.1.134
   3(S)-hydroxy-3-oxo-eicosadienoyl-CoA → H2O + trans,cis-2,8,11-eicosatrienoyl-CoA  (cytosol)
   Genes: HACD3 or HIGD2A or HACD1 or HACD4 or HACD2
   Evidence: PMID 10970790

32. very-long-chain enoyl-CoA reductase (trans,cis-2,8,11-eicosatrienoyl-CoA), EC 1.3.1.93
   H+ + NADPH + trans,cis-2,8,11-eicosatrienoyl-CoA → (8Z,11Z)-eicosadienoyl-CoA + NADP+  (cytosol)
   Genes: TECR or TECRL
   Evidence: PMID 10970790

Genes: ELOVL5, ELOVL1, ELOVL4, ELOVL3, ELOVL7, ELOVL6, ELOVL2, HSD17B12, HACD3, HIGD2A, HACD1, HACD4, HACD2, TECR, TECRL